Cardiolipin Biosynthesis CL(22:5(4Z,7Z,10Z,13Z,16Z)/18:2(9Z,12Z)/18:0/14:0) (SMP0325296)

Organism: Mus musculus
Category: Metabolite Pathway / Metabolic

Reactions among these elements:
1. Dihydroxyacetone phosphate + NADH => Glycerol 3-phosphate + NAD; catalysed by Glycerol-3-phosphate dehydrogenase [NAD(+)], cytoplasmic (Gpd1)
2. Osbondoyl-CoA + Glycerol 3-phosphate => Coenzyme A + LysoPA(22:5(4Z,7Z,10Z,13Z,16Z)/0:0); catalysed by Glycerol-3-phosphate acyltransferase (Gpam)
3. LysoPA(22:5(4Z,7Z,10Z,13Z,16Z)/0:0) + Linoleoyl-CoA => PA(22:5(4Z,7Z,10Z,13Z,16Z)/18:2(9Z,12Z)) + Coenzyme A; catalysed by 1-Acyl-sn-glycerol-3-phosphate acyltransferase epsilon (Agpat5)
4. Cytidine triphosphate + PA(22:5(4Z,7Z,10Z,13Z,16Z)/18:2(9Z,12Z)) => Pyrophosphate + CDP-DG(22:5(4Z,7Z,10Z,13Z,16Z)/18:2(9Z,12Z)); catalysed by Phosphatidate cytidylyltransferase 2 (Cds2)
5. CDP-DG(22:5(4Z,7Z,10Z,13Z,16Z)/18:2(9Z,12Z)) + Glycerol 3-phosphate => PGP(22:5(4Z,7Z,10Z,13Z,16Z)/18:2(9Z,12Z)) + Cytidine monophosphate; catalysed by CDP-diacylglycerol--glycerol-3-phosphate 3-phosphatidyltransferase, mitochondrial (Pgs1)

Proteins:
Glycerol-3-phosphate dehydrogenase [NAD(+)], cytoplasmic (Gpd1, P13707); Glycerol-3-phosphate dehydrogenase [NAD(+)], cytoplasmic (Gpd1, Q5DTS5); 1-Acyl-sn-glycerol-3-phosphate acyltransferase epsilon (Agpat5, Q9D1E8); 1-acyl-sn-glycerol-3-phosphate acyltransferase epsilon (Agpat5, Q8CGN6); Phosphatidate cytidylyltransferase 2 (Cds2, Q99L43); Phosphatidate cytidylyltransferase 2 (Cds2, Q6NSU1); CDP-diacylglycerol--glycerol-3-phosphate 3-phosphatidyltransferase, mitochondrial (Pgs1, Q8BHF7); CDP-diacylglycerol--glycerol-3-phosphate 3-phosphatidyltransferase, mitochondrial (Pgs1, Q8R4R7); Phosphatidylglycerophosphatase and protein-tyrosine phosphatase 1 (Ptpmt1, Q66GT5); Phosphatidylglycerophosphatase and protein-tyrosine phosphatase 1 (Ptpmt1, Q9D622); Glycerol-3-phosphate acyltransferase; Cardiolipin synthase

Genes in the diagram:
Gpam, Crls1

Metabolites:
CDP-DG(18:0/14:0); CDP-DG(22:5(4Z,7Z,10Z,13Z,16Z)/18:2(9Z,12Z)); Coenzyme A; Cytidine monophosphate; Cytidine triphosphate; Dihydroxyacetone phosphate; Glycerol 3-phosphate; Hydrogen Ion; Linoleoyl-CoA; LysoPA(22:5(4Z,7Z,10Z,13Z,16Z)/0:0); NAD; NADH; Osbondoyl-CoA; PA(22:5(4Z,7Z,10Z,13Z,16Z)/18:2(9Z,12Z)); PG(16:0/16:0); PGP(22:5(4Z,7Z,10Z,13Z,16Z)/18:2(9Z,12Z)); Phosphate; Pyrophosphate; Water

Summary:
Cardiolipin (CL) is an important component of the inner mitochondrial membrane where it constitutes about 20% of the total lipid composition. It is essential for the optimal function of numerous enzymes that are involved in mitochondrial energy metabolism (Wikipedia). Cardiolipin biosynthesis occurs mainly in the mitochondria, but there also exists an alternative synthesis route for CDP-diacylglycerol that takes place in the endoplasmic reticulum. This second route may supplement this pathway. All membrane-localized enzymes are coloured dark green in the image. First, dihydroxyacetone phosphate (or glycerone phosphate) from glycolysis is used by the cytosolic enzyme glycerol-3-phosphate dehydrogenase [NAD(+)] to synthesize sn-glycerol 3-phosphate. Second, the mitochondrial outer membrane enzyme glycerol-3-phosphate acyltransferase esterifies an acyl-group to the sn-1 position of sn-glycerol 3-phosphate to form 1-acyl-sn-glycerol 3-phosphate (lysophosphatidic acid or LPA). Third, the enzyme 1-acyl-sn-glycerol-3-phosphate acyltransferase converts LPA into phosphatidic acid (PA or 1,2-diacyl-sn-glycerol 3-phosphate) by esterifying an acyl-group to the sn-2 position of the glycerol backbone. PA is then transferred to the inner mitochondrial membrane to continue cardiolipin synthesis. Fourth, magnesium-dependent phosphatidate cytidylyltransferase catalyzes the conversion of PA into CDP-diacylglycerol. Fifth, CDP-diacylglycerol--glycerol-3-phosphate 3-phosphatidyltransferase synthesizes phosphatidylglycerophosphate (PGP). Sixth, phosphatidylglycerophosphatase and protein-tyrosine phosphatase dephosphorylates PGP to form phosphatidylglycerol (PG). Last, cardiolipin synthase catalyzes the synthesis of cardiolipin by transferring a phosphatidyl group from a second CDP-diacylglycerol to PG. It requires a divalent metal cation cofactor.

References:
PMID 3027100, PMID 3755721, PMID 3015943, PMID 1721057, PMID 16682971, PMID 16141072